One subsystem of iOpol (iAMB-RWTH-Aachen/Opol-GSMM), a genome-scale metabolic model of an organism or community that the file does not name: 32 reactions.
The model file names no subsystems; reactions are grouped by the subsystem or pathway that their identifiers have in BiGG, VMH, KEGG or MetaCyc, so a group may be only a fragment of its pathway.

1. ADP transport into nucleus
   ADP [cytosol] ⇌ ADP [nucleus]

2. ATP transport into nucleus
   ATP [cytosol] ⇌ ATP [nucleus]

3. DUDP nuclear transport
   dUDP [cytosol] ⇌ dUDP [nucleus]

4. MI13456Ptn nuclear transport
   1D-myo-Inositol 1,3,4,5,6-pentakisphosphate [cytosol] ⇌ 1D-myo-Inositol 1,3,4,5,6-pentakisphosphate [nucleus]

5. deamido-NAD nuclear transport
   Deamino-NAD+ [cytosol] ⇌ Deamino-NAD+ [nucleus]

6. acetyl-CoA transport, nuclear
   Acetyl-CoA [cytosol] ⇌ Acetyl-CoA [nucleus]

7. 2-oxoglutarate nuclear transport via proton symport
   H+ [cytosol] + 2-Oxoglutarate [cytosol] ⇌ H+ [nucleus] + 2-Oxoglutarate [nucleus]

8. carbamoyl phosphate nuclear transport via diffusion
   Carbamoyl phosphate [cytosol] ⇌ Carbamoyl phosphate [nucleus]

9. CDP nuclear transport
   CDP [cytosol] ⇌ CDP [nucleus]

10. coenzyme A transport, nuclear
   CoA [cytosol] ⇌ CoA [nucleus]

11. DADP nuclear transport
   dADP [cytosol] ⇌ dADP [nucleus]

12. dCDP nuclear transport
   dCDP [cytosol] ⇌ dCDP [nucleus]

13. dGDP nuclear transport
   dGDP [cytosol] ⇌ dGDP [nucleus]

14. dUMP nuclear transport
   dUMP [cytosol] ⇌ dUMP [nucleus]

15. GDP nuclear transport
   GDP [cytosol] ⇌ GDP [nucleus]

16. glutamine nuclear transport via proton symport
   H+ [cytosol] + L-Glutamine [cytosol] ⇌ H+ [nucleus] + L-Glutamine [nucleus]

17. glutamate nuclear transport via proton symport
   H+ [cytosol] + L-Glutamate [cytosol] ⇌ H+ [nucleus] + L-Glutamate [nucleus]

18. hydrogen peroxide nuclear transport
   H2O2 [cytosol] ⇌ H2O2 [nucleus]

19. inositol hexakisphosphate nuclear transport (diffusion)
   myo-Inositol hexakisphosphate [cytosol] ⇌ myo-Inositol hexakisphosphate [nucleus]

20. NAD transport, nuclear through pores
   NAD+ [nucleus] ⇌ NAD+ [cytosol]

21. ammonia nuclear transport
   Ammonium [cytosol] ⇌ Ammonium [nucleus]

22. phosphate nuclear transport via proton symport
   H+ [cytosol] + Phosphate [cytosol] ⇌ H+ [nucleus] + Phosphate [nucleus]

23. phosphatidyl-1D-myo-insoitol nuclear transport, yeast-specific
   phosphatidyl-1D-myo-inositol, yeast-specific [cytosol] ⇌ phosphatidyl-1D-myo-inositol, yeast-specific [nucleus]

24. UMP nuclear transport
   UMP [cytosol] ⇌ UMP [nucleus]

25. AMP transport via diffusion (cytosol to nucleus)
   AMP [nucleus] ⇌ AMP [cytosol]

26. 1D-myo-Inositol 1,4,5-phosphate transport into nucleus
   1D-myo-Inositol 1,4,5-trisphosphate [cytosol] ⇌ 1D-myo-Inositol 1,4,5-trisphosphate [nucleus]

27. N-carbomoyl-L-aspartate transport, diffusion
   N-Carbamoyl-L-aspartate [nucleus] ⇌ N-Carbamoyl-L-aspartate [cytosol]

28. CO2 nuclear transport via diffusion
   CO2 [nucleus] ⇌ CO2 [cytosol]

29. H2O transport, nuclear
   H2O [nucleus] ⇌ H2O [cytosol]

30. bicarbonate nuclear transport via diffusion
   Bicarbonate [cytosol] ⇌ Bicarbonate [nucleus]

31. L-aspartate nuclear transport via diffusion
   L-Aspartate [nucleus] ⇌ L-Aspartate [cytosol]

32. aspartate nuclear transport via proton symport
   H+ [cytosol] + L-Aspartate [cytosol] ⇌ H+ [nucleus] + L-Aspartate [nucleus]

Subsystem: Transport, Nuclear